A KEGG organism pathway
Organism: Pediococcus pentosaceus SL4 (Prokaryotes > Bacteria > Bacilli > Pediococcus)
The steps and any description are KEGG's general ones. This genome's genes are matched to them by orthology.

Reactions
- NADPH + Glutathione disulfide => NADP+ + Glutathione. 2 Glutathione + NADP+ <=> Glutathione disulfide + NADPH + H+ (R00115, EC 1.8.1.7). Catalysed by glutathione reductase (NADPH): T256_00910, T256_01340.
- Cys-Gly => Glycine + L-Cysteine. Cys-Gly + H2O <=> L-Cysteine + Glycine (R00899, EC 3.4.11.2). Catalysed by aminopeptidase N: T256_02180.
- R-S-Cysteinylglycine => S-Substituted L-cysteine + Glycine. R-S-Cysteinylglycine + H2O <=> S-Substituted L-cysteine + Glycine (R04951, EC 3.4.11.2). Catalysed by aminopeptidase N: T256_02180.
- NADP+ => NADPH. 6-Phospho-D-gluconate + NADP+ <=> D-Ribulose 5-phosphate + CO2 + NADPH + H+ (R01528, EC 1.1.1.44). Catalysed by 6-phosphogluconate dehydrogenase: T256_03785, T256_06725.
- NADP+ => NADPH. beta-D-Glucose 6-phosphate + NADP+ <=> D-Glucono-1,5-lactone 6-phosphate + NADPH + H+ (R02736, EC 1.1.1.363, 1.1.1.49). Catalysed by glucose-6-phosphate 1-dehydrogenase: T256_06250.

Name of this pathway: Glutathione metabolism - Pediococcus pentosaceus SL4
KEGG pathway ppen00480
Class: Metabolism > Metabolism of other amino acids
